Tyrosine metabolism in Saccharomyces cerevisiae S288C
Subsystem of cerevisiaeMod1accoa (notblank/Sacaromises-B-and-C), a genome-scale metabolic model of Saccharomyces cerevisiae S288C. It holds 6 reactions and 2 genes.
The model file names no subsystems; reactions are grouped by the subsystem or pathway that their identifiers have in BiGG, VMH, KEGG or MetaCyc, so a group may be only a fragment of its pathway.

1. 4 Hydroxyphenylpyruvateoxygen oxidoreductase (34HPPOR), EC 1.13.11.27
   3-(4-Hydroxyphenyl)pyruvate + O2 -> CO2 + Homogentisate  (cytosol)

2. Homogentisateoxygen 1 2 oxidoreductase  decyclizing (HGNTOR), EC 1.13.11.5
   Homogentisate + O2 -> 4 Maleylacetoacetate + H+  (cytosol)

3. Maleylacetoacetate isomerase (MACACI), EC 5.2.1.2
   4 Maleylacetoacetate -> 4 Fumarylacetoacetate  (cytosol)

4. Fumarylacetoacetase (FUMAC), EC 3.7.1.2
   4 Fumarylacetoacetate + H2O -> Acetoacetate + Fumarate + H+  (cytosol)

5. Formaldehyde dehydrogenase (FALDH), EC 1.1.1.284, 1.2.1.1
   Formaldehyde + Reduced glutathione + NAD+ <-> S-Formylglutathione + H+ + NADH  (cytosol)
   Genes: SFA1 [YDL168W]

6. Tyrosine transaminase  irreversible  mitochondrial (TYRTAim), EC 2.6.1.1, 2.6.1.5, 2.6.1.57
   3-(4-Hydroxyphenyl)pyruvate + L-Glutamate -> 2-Oxoglutarate + L-Tyrosine  (mitochondria)
   Genes: AAT1 [YKL106W]

Genes: SFA1, AAT1